De Novo Triacylglycerol Biosynthesis TG(10:0/14:0/19:0) (SMP0026645, PW027520)

Organism: Homo sapiens
Category: Metabolic

Description
A triglyceride (TG, triacylglycerol, TAG, or triacylglyceride) is an ester derived from glycerol and three fatty acids. Triglycerides are the main constituents of body fat in humans and other animals, as well as vegetable fat. They are also present in the blood to enable the bidirectional transference of adipose fat and blood glucose from the liver, and are a major component of human skin oils. (Wikipedia) De novo biosynthesis of triglycerides is also known as the phosphatidic acid pathway, and it is mainly associated with the liver and adipose tissue. All membrane-localized enzymes are coloured dark green in the image. First, dihydroxyacetone phosphate (or glycerone phosphate) from glycolysis is used by the cytosolic enzyme glycerol-3-phosphate dehydrogenase [NAD(+)] to synthesize sn-glycerol 3-phosphate. Second, the mitochondrial outer membrane enzyme glycerol-3-phosphate acyltransferase esterifies an acyl-group to the sn-1 position of sn-glycerol 3-phosphate to form 1-acyl-sn-glycerol 3-phosphate (lysophosphatidic acid or LPA). The next three steps are localized to the endoplasmic reticulum membrane. The enzyme 1-acyl-sn-glycerol-3-phosphate acyltransferase converts LPA into phosphatidic acid (1,2-diacyl-sn-glycerol 3-phosphate) by esterifying an acyl-group to the sn-2 position of the glycerol backbone. Next, magnesium-dependent phosphatidate phosphatase catalyzes the conversion of phosphatidic acid into diacylglycerol. Last, the enzyme diacylglycerol O-acyltransferase synthesizes triacylglycerol from diacylglycerol and a fatty acyl-CoA.

Proteins
Glycerol-3-phosphate acyltransferase 1, mitochondrial (GPAM, Q9HCL2); Glycerol-3-phosphate dehydrogenase [NAD(+)], cytoplasmic (GPD1, P21695); 1-acyl-sn-glycerol-3-phosphate acyltransferase alpha (AGPAT1, Q99943); Diacylglycerol O-acyltransferase 1 (DGAT1, O75907); Phosphatidate phosphatase LPIN1 (LPIN1, Q14693)

Metabolites
Coenzyme A; DG(10:0/14:0/0:0); Decanoyl-CoA; Dihydroxyacetone phosphate; Glycerol 3-phosphate; Hydrogen Ion; LPA(10:0/0:0); NAD; NADH; Nonadecanoyl-CoA; PA(10:0/14:0); Phosphate; TG(10:0/14:0/19:0); Tetradecanoyl-CoA; Water

Steps
1. NADH + Dihydroxyacetone phosphate + Hydrogen Ion => NAD + Glycerol 3-phosphate; catalyst: Glycerol-3-phosphate dehydrogenase [NAD(+)], cytoplasmic (GPD1)
2. Decanoyl-CoA + Glycerol 3-phosphate => Coenzyme A + LPA(10:0/0:0); catalyst: Glycerol-3-phosphate acyltransferase 1, mitochondrial (GPAM)
3. LPA(10:0/0:0) + Tetradecanoyl-CoA => Coenzyme A + PA(10:0/14:0); catalyst: 1-acyl-sn-glycerol-3-phosphate acyltransferase alpha (AGPAT1)
4. PA(10:0/14:0) + Water => DG(10:0/14:0/0:0) + Phosphate; catalyst: Phosphatidate phosphatase LPIN1 (LPIN1)
5. DG(10:0/14:0/0:0) + Nonadecanoyl-CoA => Coenzyme A + TG(10:0/14:0/19:0); catalyst: Diacylglycerol O-acyltransferase 1 (DGAT1)

Linked pathways
Glycolysis via Dihydroxyacetone phosphate

References
PMID 18238778, PMID 21873652, PMID 16214399, PMID 8944226, PMID 24549054, PMID 7772607, PMID 14702039, PMID 17974005